Terpenoid backbone biosynthesis in Enterococcus faecalis B3042
Subsystem of AGORA2 Enterococcus faecalis B3042, a genome-scale metabolic model of Enterococcus faecalis B3042, version 2.01. It holds 12 reactions and 6 genes.

1. 1-deoxy-D-xylulose 5-phosphate synthase (DXPS), EC 4.1.3.37
   Glyceraldehyde 3-phosphate + H+ + Pyruvate → CO2 + 1-deoxy-D-xylulose 5-phosphate  (cytosol)
   MetaNetX MNXR55306

2. 1-deoxy-D-xylulose reductoisomerase (DXPRIi), EC 1.1.1.267
   1-deoxy-D-xylulose 5-phosphate + H+ + NADPH → 2-C-methyl-D-erythritol 4-phosphate + NADP+  (cytosol)

3. 2-C-methyl-D-erythritol 4-phosphate cytidylyltransferase (MEPCT), EC 2.7.7.60
   2-C-methyl-D-erythritol 4-phosphate + CTP + H+ → 4-(cytidine 5-diphospho)-2-C-methyl-D-erythritol + Diphosphate  (cytosol)
   Genes: SAE_RS15870
   MetaNetX MNXR69431

4. 4-(cytidine 5-diphospho)-2-C-methyl-D-erythritol kinase (CDPMEK), EC 2.7.1.148
   4-(cytidine 5-diphospho)-2-C-methyl-D-erythritol + ATP → 2-phospho-4-(cytidine 5-diphospho)-2-C-methyl-D-erythritol + ADP + H+  (cytosol)
   Genes: SAE_RS04415
   MetaNetX MNXR1102

5. 2-C-methyl-D-erythritol 2,4-cyclodiphosphate synthase (MECDPS), EC 4.6.1.12
   2-phospho-4-(cytidine 5-diphospho)-2-C-methyl-D-erythritol → 2-C-methyl-D-erythritol 2,4-cyclodiphosphate + CMP  (cytosol)
   Genes: SAE_RS04370
   MetaNetX MNXR3474

6. 2C-methyl-D-erythritol 2,4 cyclodiphosphate dehydratase (MECDPDH2), EC 1.17.7.1
   2-C-methyl-D-erythritol 2,4-cyclodiphosphate + NADH → 1-hydroxy-2-methyl-2-(E)-butenyl 4-diphosphate + H2O + NAD+  (cytosol)
   MetaNetX MNXR55700

7. 1-hydroxy-2-methyl-2-(E)-butenyl 4-diphosphate reductase (dmpp) (DMPPS), EC 1.17.1.2
   1-hydroxy-2-methyl-2-(E)-butenyl 4-diphosphate + H+ + NADH → Dimethylallyl diphosphate + H2O + NAD+  (cytosol)
   MetaNetX MNXR68731

8. geranylgeranyltranstransferase (GGTT), EC 2.5.1.81
   2-trans,6-trans,10-trans-geranylgeranyl diphosphate(3-) + Isopentenyl diphosphate → all-trans-Pentaprenyl diphosphate + Diphosphate  (cytosol)
   Genes: (SAE_RS06625 or SAE_RS15605) or SAE_RS06620
   MetaNetX MNXR71442

9. trans-pentaprenyltranstransferase (PPTT), EC 2.5.1.90
   Isopentenyl diphosphate + all-trans-Pentaprenyl diphosphate → all-trans-Hexaprenyl diphosphate + Diphosphate  (cytosol)
   Genes: (SAE_RS15605 or SAE_RS06625) or SAE_RS06620
   MetaNetX MNXR74519

10. trans-hexaprenyltranstransferase (HEXTT), EC 2.5.1.30
   all-trans-Hexaprenyl diphosphate + Isopentenyl diphosphate → all-trans-Heptaprenyl diphosphate + Diphosphate  (cytosol)
   Genes: SAE_RS06620 and (SAE_RS06625 or SAE_RS15605)
   MetaNetX MNXR69238

11. all-trans-Heptaprenyltransferase (HETT), EC 2.5.1.90
   all-trans-Heptaprenyl diphosphate + Isopentenyl diphosphate → all-trans-Octaprenyl diphosphate + Diphosphate  (cytosol)
   MetaNetX MNXR74518

12. prenyl transferase (PREN), EC 2.5.1.30
   Farnesyl diphosphate + 4 Isopentenyl diphosphate → all-trans-Heptaprenyl diphosphate + 4 Diphosphate  (cytosol)